Phenylpropanoid biosynthesis in Latilactobacillus sakei
Subsystem of Lactobacillus sakei strain J18 (Tjmoutinho/Lactobacillus), a genome-scale metabolic model of Latilactobacillus sakei. It holds 4 reactions and 5 genes.
The model file names no subsystems; reactions are grouped by the subsystem or pathway that their identifiers have in BiGG, VMH, KEGG or MetaCyc, so a group may be only a fragment of its pathway.

1. sinapoyl aldehyde:NAD oxidoreductase (rxn05142_c), EC 1.2.1.68
   H2O + NAD + Sinapaldehyde <-> NADH + 2 H+ + Sinapate  (cytosol)
   Genes: 1599__SBML_DOTaSBML_DOT__peg_._1813 or 1599__SBML_DOTaSBML_DOT__peg_._1822 or 1599__SBML_DOTaSBML_DOT__peg_._1826 or 1599__SBML_DOTaSBML_DOT__peg_._1828 or 1599__SBML_DOTaSBML_DOT__peg_._1829

2. sinapoyl aldehyde:NADP oxidoreductase (rxn05143_c), EC 1.2.1.68
   H2O + NADP + Sinapaldehyde <-> NADPH + 2 H+ + Sinapate  (cytosol)
   Genes: 1599__SBML_DOTaSBML_DOT__peg_._1813 or 1599__SBML_DOTaSBML_DOT__peg_._1822 or 1599__SBML_DOTaSBML_DOT__peg_._1826 or 1599__SBML_DOTaSBML_DOT__peg_._1828 or 1599__SBML_DOTaSBML_DOT__peg_._1829

3. Coniferyl aldehyde:NAD oxidoreductase (rxn03970_c), EC 1.2.1.68
   H2O + NAD + Ferulaldehyde <-> NADH + 2 H+ + Ferulate  (cytosol)
   Genes: 1599__SBML_DOTaSBML_DOT__peg_._1813 or 1599__SBML_DOTaSBML_DOT__peg_._1822 or 1599__SBML_DOTaSBML_DOT__peg_._1826 or 1599__SBML_DOTaSBML_DOT__peg_._1828 or 1599__SBML_DOTaSBML_DOT__peg_._1829

4. Coniferyl aldehyde:NADP oxidoreductase (rxn03971_c), EC 1.2.1.68
   H2O + NADP + Ferulaldehyde <-> NADPH + 2 H+ + Ferulate  (cytosol)
   Genes: 1599__SBML_DOTaSBML_DOT__peg_._1813 or 1599__SBML_DOTaSBML_DOT__peg_._1822 or 1599__SBML_DOTaSBML_DOT__peg_._1826 or 1599__SBML_DOTaSBML_DOT__peg_._1828 or 1599__SBML_DOTaSBML_DOT__peg_._1829

Genes: 1599__SBML_DOTaSBML_DOT__peg_._1813, 1599__SBML_DOTaSBML_DOT__peg_._1822, 1599__SBML_DOTaSBML_DOT__peg_._1826, 1599__SBML_DOTaSBML_DOT__peg_._1828, 1599__SBML_DOTaSBML_DOT__peg_._1829